Butanoate metabolism in Klebsiella pneumoniae subsp pneumoniae LZ
Subsystem of AGORA2 Klebsiella pneumoniae subsp pneumoniae LZ, a genome-scale metabolic model of Klebsiella pneumoniae subsp pneumoniae LZ, version 2.01. It holds 15 reactions and 26 genes.
Reactions are grouped by the subsystem they have in other AGORA2 strains.

reaction | equation | compartment | EC | gene rule | PMID
Acetyl-CoA:acetoacetyl-CoA transferase, reversible | Acetoacetyl-CoA + Acetate <-> Acetoacetate + Acetyl-CoA | cytoplasm | 2.8.3.8 | Y1W_RS0105140 and Y1W_RS0105140 | -
(R)-3-Hydroxybutanoate:NAD+ oxidoreductase | (R)-3-hydroxybutyrate + NAD+ <-> Acetoacetate + H+ + NADH | cytoplasm | 1.1.1.30 | Y1W_RS0106310 or Y1W_RS0100230 or WP_016946439.1 | -
acetoin dehydrogenase complex | (R)-Acetoin + CoA + NAD+ <-> Acetaldehyde + Acetyl-CoA + H+ + NADH | cytoplasm | 2.3.1.190 | Y1W_RS0109435 and Y1W_RS0109425 and Y1W_RS0109430 and unknown gene | -
Acetyl-CoA:butyrate-CoA transferase, reversible | Acetate + Butanoyl-CoA <-> Acetyl-CoA + Butyrate | cytoplasm | 2.8.3.8 | Y1W_RS0105140 and Y1W_RS0105140 | -
acetolactate decarboxylase | (S)-2-Acetolactate + H+ -> (R)-Acetoin + CO2 | cytoplasm | 4.1.1.5 | Y1W_RS0106300 or WP_002908205.1 | -
R R butanediol dehydrogenase | R R 2 3 Butanediol + NAD+ <-> (R)-Acetoin + H+ + NADH | cytoplasm | 1.1.1.4 | Y1W_RS0106290 | -
Glutaconyl-1-CoA carboxy-lyase | Glutaconoyl-CoA <-> crotonoyl-CoA(4-) + CO2 | cytoplasm | - | WP_023280392.1 | -
acyl-CoA dehydrogenase (butanoyl-CoA) | crotonoyl-CoA(4-) + H+ + NADH <-> Butanoyl-CoA + NAD+ | cytoplasm | 1.3.8.1 | Y1W_RS0124525 or Y1W_RS0109610 | -
acyl-CoA dehydrogenase (butanoyl-CoA) | Butanoyl-CoA + FAD -> crotonoyl-CoA(4-) + FADH2 | cytoplasm | - | WP_016946097.1 or Y1W_RS0108720 or WP_016946553.1 or Y1W_RS0108730 | -
glutaryl-CoA dehydrogenase | FAD + glutaryl-CoA(5-) + H+ -> crotonoyl-CoA(4-) + CO2 + FADH2 | cytoplasm | 1.3.8.6 | - | -
malate decarboxylating oxidoreductase (decarboxylating) | D-Malate + NAD+ -> CO2 + NADH + Pyruvate | cytoplasm | 1.1.1.83 | Y1W_RS0114925 and Y1W_RS0114925 | -
acetoacetyl-CoA reductase reversible | Acetoacetyl-CoA + H+ + NADPH -> (S)-3-hydroxybutanoyl-CoA(4-) + NADP+ | cytoplasm | - | Y1W_RS0106320 or WP_004180252.1 or Y1W_RS0106320 or WP_004180252.1 | -
(S)-3-Hydroxybutanoyl-coa[c] 3-epimerase | (S)-3-hydroxybutanoyl-CoA(4-) <-> (R)-3-hydroxybutanoyl-CoA(4-) | cytoplasm | 5.1.2.3 | Y1W_RS0113360 or Y1W_RS0118270 or Y1W_RS0118270 or Y1W_RS0113360 | -
succinate-semialdehyde dehydrogenase (NAD), reversible | H2O + NAD+ + Succinic semialdehyde <-> 2 H+ + NADH + Succinate | cytoplasm | 1.2.1.16, 1.2.1.24 | Y1W_RS0100395 or Y1W_RS0102465 or WP_009486529.1 | -
succinate-semialdehyde dehydrogenase (NADP), reversible | H2O + NADP+ + Succinic semialdehyde <-> 2 H+ + NADPH + Succinate | cytoplasm | 1.2.1.16 | Y1W_RS0109505 | -